One subsystem of 1319.3 (emmamglass/PATHGENN), a genome-scale metabolic model of Streptococcus sp. 'group B': 14 reactions and 20 genes.
The model file names no subsystems; reactions are grouped by the subsystem or pathway that their identifiers have in BiGG, VMH, KEGG or MetaCyc, so a group may be only a fragment of its pathway.
The model names genes by KEGG entries, such as sagt:GBSCOH1_0779. These are probably homologs, not this organism's own genes.

- ATP + Glucose-1-phosphate → ADPglucose + PPi in the cytosol. Adenosine Diphosphate Glucose Pyrophosphorylase (EC 2.7.7.27), encoded by sagt:GBSCOH1_0779 or sak:SAK_0978 or sagt:GBSCOH1_0781.
- Sucrose + H2O ⇌ ALPHA-D-GLUCOSE + FRUCTOSE in the cytosol. R06088 (EC 3.2.1.20, 3.2.1.26, 3.2.1.48), encoded by sagt:GBSCOH1_1542.
- Brachiose + H2O ⇌ beta-D-Glucose + ALPHA-D-GLUCOSE in the cytosol. Isomaltose 6-alpha-D-glucanohydrolase (EC 3.2.1.10), encoded by cbe:Cbei_0735.
- CELB + H2O ⇌ 2 beta-D-Glucose in the cytosol. Cellobiose Glucohydrolase (EC 3.2.1.21), encoded by now:GBF35_11770.
- H2O + Trehalose 6-phosphate ⇌ ALPHA-D-GLUCOSE + 6-O-phosphonato-alpha-D-glucopyranose in the cytosol. Alpha,Alpha-Trehalose-6-Phosphate Phosphoglucohydrolase (EC 3.2.1.122), encoded by sagt:GBSCOH1_0194.
- ATP + FRUCTOSE ⇌ ADP + H+ + 6-O-phosphonato-beta-D-fructofuranose in the cytosol. Hexokinase (EC 2.7.1.1, 2.7.1.4), encoded by sag:SAG1689.
- Sucrose + Protein N-pros-phosphohistidine ⇌ 6-Phosphosucrose + Protein histidine in the cytosol. R06212 (EC 2.7.1.69), encoded by gsr:GS3922_16050 or lact:D7I46_06545 or sagt:GBSCOH1_1541.
- 6-Phosphosucrose + H2O ⇌ D-glucose-6-phosphate + D-Fructose in the cytosol. Beta-Fructofuranosidase (EC 3.2.1.26), encoded by sagt:GBSCOH1_1542.
- TRHL + Protein N-pros-phosphohistidine ⇌ Trehalose 6-phosphate + Protein histidine in the cytosol. rxn11965 (EC 2.7.1.69), encoded by san:gbs0189.
- Maltose + Protein N-pros-phosphohistidine ⇌ maltose-6-phosphate + Protein histidine in the cytosol. Protein-N(pai)-phosphohistidine:sugar N(pai)-phosphotransferase (EC 2.7.1.69), encoded by sagt:GBSCOH1_1756.
- UDPglucuronate + H+ → UDP-xylose + CO2 in the cytosol. Udp-Glucuronate Decarboxylase (EC 4.1.1.35), encoded by sag:SAG1416.
- beta-D-Glucose 1-phosphate ⇌ beta-D-Glucose 6-phosphate in the cytosol. beta-D-Glucose 1-phosphate 1,6-phosphomutase (EC 5.4.2.6), encoded by hyp:A0257_02635 or stc:str0379.
- Amylose + Glucose-1-phosphate ⇌ Phosphate + Starch in the cytosol. 1,4-alpha-D-Glucan:orthophosphate alpha-D-glucosyltransferase (EC 2.4.1.1), encoded by sag:SAG1438 or sagt:GBSCOH1_0777 or sagt:GBSCOH1_1314 or axl:AXY_17360.
- D-Glucoside + H2O ⇌ ROH + D-Glucose in the cytosol. D-Glucoside glucohydrolase (EC 3.2.1.21), encoded by now:GBF35_11770.

Subsystem: Starch and sucrose metabolism